Methionine and cysteine metabolism in Microbacterium paraoxydans 77MFTsu3.2
Subsystem of AGORA 1.03 Microbacterium paraoxydans 77MFTsu3.2, a genome-scale metabolic model of Microbacterium paraoxydans 77MFTsu3.2. It holds 19 reactions and 20 genes.

- Acetyl-CoA + L-homoserine <=> O-Acetyl-L-homoserine + CoA in the cytosol. homoserine O-trans-acetylase (EC 2.3.1.31), encoded by 1151126.3.peg.3259.
- O-Acetyl-L-homoserine + Hydrogen sulfide => acetate + H+ + L-homocysteine in the cytosol. O-acetylhomoserine (thiol)-lyase (EC 2.5.1.49), encoded by 1151126.3.peg.1285 or 1151126.3.peg.3255.
- O-Acetyl-L-homoserine + Reduced thioredoxin + thiosulfate(2-) <=> acetate + H+ + L-homocysteine + Sulfite + Oxidized thioredoxin in the cytosol. O-Acetyl-L-homoserine acetate-lyase, encoded by 1151126.3.peg.1285 or 1151126.3.peg.3255.
- O-Acetyl-L-serine + Reduced thioredoxin + thiosulfate(2-) <=> acetate + L-cysteine + H+ + Sulfite + Oxidized thioredoxin in the cytosol. cysteine synthase (Thiosulfate), encoded by 1151126.3.peg.3207.
- L-cysteine + H2O => Hydrogen sulfide + Ammonium + pyruvate in the cytosol. Cysteine Desulfhydrase (EC 4.4.1.1, 4.4.1.28, 4.4.1.8), encoded by g.29982.CDS.751.
- O-Acetyl-L-serine + Hydrogen sulfide => acetate + L-cysteine + H+ in the cytosol. cysteine synthase (EC 2.5.1.47, 2.5.1.65), encoded by 1151126.3.peg.3207.
- Hydrogen sulfide + O-Succinyl-L-homoserine => H+ + L-homocysteine + Succinate in the cytosol. O-succinylhomoserine lyase (H2S), irreversible (EC 2.5.1.-, 2.5.1.48), encoded by g.29982.CDS.3466 or g.29982.CDS.1362.
- S-Adenosyl-L-homocysteine + H2O <=> Adenosine + L-homocysteine in the cytosol. Adenosylhomocysteinase, encoded by g.29982.CDS.3453 or (g.29982.CDS.1184 or g.29982.CDS.187).
- L-homocysteine + L-serine => L-cystathionine + H2O in the cytosol. Cystathionine Beta-Synthase (EC 4.2.1.22), encoded by 1151126.3.peg.57.
- L-cystathionine + H2O => 2-Oxobutanoate + L-cysteine + Ammonium in the cytosol. Cystathionine G-Lyase (EC 4.4.1.1), encoded by g.29982.CDS.751.
- L-cystathionine + H2O => L-homocysteine + Ammonium + pyruvate in the cytosol. cystathionine b-lyase (EC 4.4.1.8), encoded by 1151126.3.peg.2429.
- S-Adenosyl-L-methionine + L-homocysteine => S-Adenosyl-L-homocysteine + H+ + L-methionine in the cytosol. homocysteine S-methyltransferase (EC 2.1.1, 2.1.1.10), encoded by 1151126.3.peg.2004.
- S-Adenosyl-L-homocysteine + H2O <=> Adenine + S-Ribosyl-L-homocysteine in the cytosol. S-adenosylhomocysteine nucleosidase reversible (EC 3.2.2.9), encoded by g.29982.CDS.1626 and g.29982.CDS.1626.
- S-Ribosyl-L-homocysteine => 4,5-dihydroxy-2,3-pentanedione + L-homocysteine in the cytosol. S-ribosylhomocysteine cleavage enzyme (EC 4.4.1.21), no gene assigned.
- L-homocysteine + S-Methyl-L-methionine => H+ + 2 L-methionine in the cytosol. Homocysteine Methyltransferase (EC 2.1.1.10), encoded by g.29982.CDS.2645.
- ATP + H2O + L-methionine => S-Adenosyl-L-methionine + phosphate + Diphosphate in the cytosol. Methionine Adenosyltransferase (EC 2.5.1.6), encoded by g.29982.CDS.1652.
- 3-Mercaptolactate + NAD+ <=> H+ + 3-mercaptopyruvate + NADH in the cytosol. 3-Mercaptolactate:NAD+ Oxidoreductase, encoded by g.29982.CDS.266 or g.29982.CDS.753.
- Acetyl-CoA + L-serine => O-Acetyl-L-serine + CoA in the cytosol. Serine acetyltransferase (EC 2.3.1.30), encoded by 1151126.3.peg.3208.
- L-serine => Ammonium + pyruvate in the cytosol. L-Serine Ammonia-Lyase Ec:4.3.1.17, encoded by g.29982.CDS.2604.